# Pyruvate metabolism - Pandoraea sp. XY-2
KEGG pathway pand00620
Organism: Pandoraea sp. XY-2 (Prokaryotes > Bacteria > Betaproteobacteria > Pandoraea)
Derived from the reference map by orthology, which does not show that the pathway is active here.
Class: Metabolism > Carbohydrate metabolism

Pyruvate oxidation, pyruvate => acetyl-CoA (module M00307, complete in this genome):
(1) Pyruvate + Thiamin diphosphate => 2-(alpha-Hydroxyethyl)thiamine diphosphate. Pyruvate + Thiamin diphosphate <=> 2-(alpha-Hydroxyethyl)thiamine diphosphate + CO2 (R00014, EC 1.2.4.1). Catalysed by pyruvate dehydrogenase E1 component: aceE (DRB87_09165).
(2) 2-(alpha-Hydroxyethyl)thiamine diphosphate + Enzyme N6-(lipoyl)lysine <=> [Dihydrolipoyllysine-residue acetyltransferase] S-acetyldihydrolipoyllysine + Thiamin diphosphate (R03270, EC 1.2.4.1). Catalysed by pyruvate dehydrogenase E1 component: aceE.
(3) [Dihydrolipoyllysine-residue acetyltransferase] S-acetyldihydrolipoyllysine <=> Acetyl-CoA + Enzyme N6-(dihydrolipoyl)lysine. Acetyl-CoA + Enzyme N6-(dihydrolipoyl)lysine <=> CoA + [Dihydrolipoyllysine-residue acetyltransferase] S-acetyldihydrolipoyllysine (R02569, EC 2.3.1.12). Catalysed by pyruvate dehydrogenase E2 component (dihydrolipoyllysine-residue acetyltransferase): aceF (DRB87_09170).
Alternative to steps 1-3: Pyruvate => Acetyl-CoA. Pyruvate + CoA + NAD+ <=> Acetyl-CoA + CO2 + NADH + H+ (R00209, EC 1.2.1.104). Catalysed by pyruvate dehydrogenase E1 component: aceE; dihydrolipoyl dehydrogenase: lpdA (DRB87_13280), lpdA (DRB87_09180); pyruvate dehydrogenase E2 component (dihydrolipoyllysine-residue acetyltransferase): aceF.
(4) Enzyme N6-(dihydrolipoyl)lysine <=> Enzyme N6-(lipoyl)lysine. Enzyme N6-(dihydrolipoyl)lysine + NAD+ <=> Enzyme N6-(lipoyl)lysine + NADH + H+ (R07618, EC 1.8.1.4). Catalysed by dihydrolipoyl dehydrogenase: lpdA.

Phosphate acetyltransferase-acetate kinase pathway, acetyl-CoA => acetate (module M00579, complete in this genome):
(1) Acetyl-CoA <=> Acetyl phosphate. Acetyl-CoA + Orthophosphate <=> CoA + Acetyl phosphate (R00230, EC 2.3.1.8). Catalysed by phosphate acetyltransferase: pta (DRB87_03480), DRB87_10940.
(2) Acetyl phosphate <=> Acetate. ATP + Acetate <=> ADP + Acetyl phosphate (R00315, EC 2.7.2.1). Catalysed by acetate kinase: DRB87_10935.

CAM (Crassulacean acid metabolism), dark (module M00168, complete in this genome):
(1) Phosphoenolpyruvate + CO2 => Oxaloacetate. Orthophosphate + Oxaloacetate <=> H2O + Phosphoenolpyruvate + CO2 (R00345, EC 4.1.1.31). Catalysed by phosphoenolpyruvate carboxylase: DRB87_05985.
(2) Oxaloacetate <=> (S)-Malate. (S)-Malate + NAD+ <=> Oxaloacetate + NADH + H+ (R00342, EC 1.1.1.37). Catalysed by malate dehydrogenase: DRB87_08650.

Further reactions:
(S)-Malate <=> Pyruvate + CO2. (S)-Malate + NADP+ <=> Pyruvate + CO2 + NADPH + H+ (R00216, EC 1.1.1.40). Catalysed by malate dehydrogenase (oxaloacetate-decarboxylating)(NADP+): DRB87_21745, DRB87_19810, DRB87_17630.
Pyruvate <=> Phosphoenolpyruvate. ATP + Pyruvate + H2O <=> AMP + Phosphoenolpyruvate + Orthophosphate (R00199, EC 2.7.9.2). Catalysed by pyruvate, water dikinase: DRB87_10235.
Phosphoenolpyruvate => Pyruvate. ATP + Pyruvate <=> ADP + Phosphoenolpyruvate (R00200, EC 2.7.1.40). Catalysed by pyruvate kinase: pyk (DRB87_16590).
Acetyl phosphate => Acetate. Acetyl phosphate + H2O <=> Acetate + Orthophosphate (R00317, EC 3.6.1.7). Catalysed by acylphosphatase: DRB87_20780, DRB87_12480.
Acetate <=> Acetyl-CoA. ATP + Acetate + CoA <=> ADP + Acetyl-CoA + Orthophosphate (R00229, EC 6.2.1.13). Catalysed by acetate---CoA ligase (ADP-forming): DRB87_17180.
Acetate <=> Acetyl adenylate. ATP + Acetate <=> Diphosphate + Acetyl adenylate (R00316, EC 6.2.1.1). Catalysed by acetyl-CoA synthetase: acs (DRB87_04460), DRB87_13345, DRB87_06890, DRB87_13995.
Acetyl adenylate <=> Acetyl-CoA. Acetyl adenylate + CoA <=> AMP + Acetyl-CoA (R00236, EC 6.2.1.1). Catalysed by acetyl-CoA synthetase: acs, DRB87_13345, DRB87_06890, DRB87_13995.
Acetyl-CoA => Acetoacetyl-CoA. 2 Acetyl-CoA <=> CoA + Acetoacetyl-CoA (R00238, EC 2.3.1.9). Catalysed by acetyl-CoA C-acetyltransferase: DRB87_14110, DRB87_02100, DRB87_17265, DRB87_11605, DRB87_07725, DRB87_13080, DRB87_13105.
Acetyl-CoA => (S)-Malate. (S)-Malate + CoA <=> Acetyl-CoA + H2O + Glyoxylate (R00472, EC 2.3.3.9). Catalysed by malate synthase: DRB87_10015, DRB87_00520.
Acetate <=> Acetyl-CoA. Succinyl-CoA + Acetate <=> Acetyl-CoA + Succinate (R10343, EC 2.8.3.18). Catalysed by succinyl-CoA:acetate CoA-transferase: DRB87_14690.
Acetyl-CoA => Malonyl-CoA. ATP + Acetyl-CoA + HCO3- <=> ADP + Orthophosphate + Malonyl-CoA (R00742, EC 6.4.1.2). Catalysed by acetyl-CoA carboxylase carboxyl transferase subunit alpha: DRB87_08850; acetyl-CoA carboxylase carboxyl transferase subunit beta: DRB87_08750; acetyl-CoA carboxylase biotin carboxyl carrier protein: DRB87_19885.
Acetyl-CoA => alpha-Isopropylmalate. alpha-Isopropylmalate + CoA <=> Acetyl-CoA + 3-Methyl-2-oxobutanoic acid + H2O (R01213, EC 2.3.3.13). Catalysed by 2-isopropylmalate synthase: DRB87_13740, leuA (DRB87_03325).
(R)-Lactate => Pyruvate. (R)-Lactate + 2 Ferricytochrome c <=> Pyruvate + 2 Ferrocytochrome c + 2 H+ (R00197, EC 1.1.2.4). Catalysed by D-lactate dehydrogenase (cytochrome): DRB87_18270.
Phosphoenolpyruvate => Pyruvate. Nucleoside triphosphate + Pyruvate <=> NDP + Phosphoenolpyruvate (R02320, EC 2.7.1.40). Catalysed by pyruvate kinase: pyk.
Oxaloacetate <=> Phosphoenolpyruvate. GTP + Oxaloacetate <=> GDP + Phosphoenolpyruvate + CO2 (R00431, EC 4.1.1.32). Catalysed by phosphoenolpyruvate carboxykinase (GTP): DRB87_00840.
Oxaloacetate <=> Phosphoenolpyruvate. ITP + Oxaloacetate <=> IDP + Phosphoenolpyruvate + CO2 (R00726, EC 4.1.1.32). Catalysed by phosphoenolpyruvate carboxykinase (GTP): DRB87_00840.
(S)-Malate <=> Fumarate. (S)-Malate <=> Fumarate + H2O (R01082, EC 4.2.1.2). Catalysed by fumarate hydratase, class I: DRB87_04445; fumarate hydratase, class II: fumC (DRB87_22805).
(S)-Lactate => Pyruvate. (S)-Lactate + 2 Ferricytochrome c <=> Pyruvate + 2 Ferrocytochrome c + 2 H+ (R00196, EC 1.1.2.3). Catalysed by L-lactate dehydrogenase (cytochrome): DRB87_16230.
Acetaldehyde <=> Acetyl-CoA. Acetaldehyde + CoA + NAD+ <=> Acetyl-CoA + NADH + H+ (R00228, EC 1.2.1.10). Catalysed by acetaldehyde dehydrogenase: DRB87_06755.
Acetaldehyde <=> Acetate. Acetaldehyde + NAD+ + H2O <=> Acetate + NADH + H+ (R00710, EC 1.2.1.3). Catalysed by aldehyde dehydrogenase (NAD+): DRB87_06495, DRB87_06025, DRB87_11540, DRB87_10475, DRB87_15820.
Acetaldehyde <=> Acetate. Acetaldehyde + NADP+ + H2O <=> Acetate + NADPH + H+ (R00711, EC 1.2.1.-). Catalysed by aldehyde dehydrogenase: DRB87_20830.
Ethanol <=> Acetaldehyde. Ethanol + NAD+ <=> Acetaldehyde + NADH + H+ (R00754, EC 1.1.1.1). Catalysed by S-(hydroxymethyl)glutathione dehydrogenase / alcohol dehydrogenase: DRB87_19070; alcohol dehydrogenase, propanol-preferring: DRB87_11765.
(R)-S-Lactoylglutathione => (R)-Lactate. (R)-S-Lactoylglutathione + H2O <=> Glutathione + (R)-Lactate (R01736, EC 3.1.2.6). Catalysed by hydroxyacylglutathione hydrolase: gloB (DRB87_15350), DRB87_22135, DRB87_18615.
(R)-Lactaldehyde <=> Methylglyoxal. (R)-Lactaldehyde + NAD+ <=> Methylglyoxal + NADH + H+ (R02527, EC 1.1.1.79). Catalysed by glyoxylate/hydroxypyruvate reductase: DRB87_06505.
(R)-S-Lactoylglutathione <=> Methylglyoxal. (R)-S-Lactoylglutathione <=> Glutathione + Methylglyoxal (R02530, EC 4.4.1.5). Catalysed by lactoylglutathione lyase: gloA (DRB87_19620).
Ethanol => Acetaldehyde. Ethanol + Ubiquinone <=> Acetaldehyde + Ubiquinol (R09479, EC 1.1.5.5). Catalysed by alcohol dehydrogenase (quinone), cytochrome c subunit: DRB87_07670.

Other genes on the map:
DRB87_04125: bifunctional glyoxylate/hydroxypyruvate reductase B [K00090; EC 1.1.1.79, 1.1.1.81, 1.1.1.215]

Modules complete in this genome:
Phosphate acetyltransferase-acetate kinase pathway, acetyl-CoA => acetate (M00579)
CAM (Crassulacean acid metabolism), dark (M00168)
Pyruvate oxidation, pyruvate => acetyl-CoA (M00307)
